Pathway: Other glycan degradation - Streptococcus pyogenes MGAS2096 (serotype M12)
KEGG pathway spj00511
Organism: Streptococcus pyogenes MGAS2096 (serotype M12) (Prokaryotes > Bacteria > Bacilli > Streptococcus)
Derived from the reference map by orthology, which does not show that the pathway is active here.
Class: Metabolism > Glycan biosynthesis and metabolism

Genes:
* lacZ (MGAS2096_Spy1324): Beta-galactosidase [K01190; EC 3.2.1.23]
* MGAS2096_Spy1338: Alpha-mannosidase [K01191; EC 3.2.1.24]
